Cacetobut_824Reg (ErlonMendes/Engenharia-Quimica-MATLAB): Tyrosine, Tryptophan, and Phenylalanine Metabolism
Organism: Clostridium acetobutylicum ATCC 824
15 reactions.
The model file names no subsystems; reactions are grouped by the subsystem or pathway that their identifiers have in BiGG, VMH, KEGG or MetaCyc, so a group may be only a fragment of its pathway.

- ATP C10H12N5O13P3 + Shikimate → ADP C10H12N5O10P2 + H+ + Shikimate 5-phosphate in the cytoplasm. Shikimate kinase (EC 2.7.1.71), no gene assigned.
- Phosphoenolpyruvate + Shikimate 5-phosphate ⇌ Phosphate + a_3psme in the cytoplasm. 3-phosphoshikimate 1-carboxyvinyltransferase (EC 2.5.1.19), no gene assigned.
- a_3psme → Phosphate + Chorismate in the cytoplasm. Chorismate synthase (EC 4.2.3.5), no gene assigned.
- Chorismate + L-Glutamine → H+ + Pyruvate + L-Glutamate + Anthranilate in the cytoplasm. Anthranilate synthase (EC 4.1.3.27), no gene assigned.
- Anthranilate + 5-Phospho-alpha-D-ribose 1-diphosphate → Diphosphate + N-(5-Phospho-D-ribosyl)anthranilate in the cytoplasm. Anthranilate phosphoribosyltransferase (EC 2.4.2.18), no gene assigned.
- 2-Oxoglutarate + L-Phenylalanine ⇌ L-Glutamate + Phenylpyruvate in the cytoplasm. Phenylalanine transaminase (EC 2.6.1.1, 2.6.1.5, 2.6.1.57), no gene assigned.
- 2-Oxoglutarate + L-Tyrosine ⇌ L-Glutamate + a_34hpp in the cytoplasm. Tyrosine transaminase (EC 2.6.1.1, 2.6.1.5, 2.6.1.57), no gene assigned.
- Chorismate → Prephenate in the cytoplasm. Chorismate mutase (EC 5.4.99.5), no gene assigned.
- Nicotinamide adenine dinucleotide + Prephenate → Nicotinamide adenine dinucleotide - reduced + CO2 + a_34hpp in the cytoplasm. Prephenate dehydrogenase (EC 1.3.1.12), no gene assigned.
- H+ + Prephenate → H2O + CO2 + Phenylpyruvate in the cytoplasm. Prephenate dehydratase (EC 4.2.1.51, 4.2.1.91), no gene assigned.
- H+ + a_2cpr5p → H2O + CO2 + a_3ig3p in the cytoplasm. Indole-3-glycerol-phosphate synthase (EC 4.1.1.48), no gene assigned.
- L-Serine + a_3ig3p → H2O + Glyceraldehyde 3-phosphate + L-Tryptophan in the cytoplasm. Tryptophan synthase (indoleglycerol phosphate) (EC 4.2.1.20), no gene assigned.
- a_3ig3p → Glyceraldehyde 3-phosphate + Indole in the cytoplasm. Tryptophan synthase (indoleglycerol phosphate) (EC 4.1.2.8, 4.2.1.20), no gene assigned.
- L-Serine + Indole → H2O + L-Tryptophan in the cytoplasm. Tryptophan synthase (indole) (EC 4.2.1.122, 4.2.1.20), no gene assigned.
- a_2dda7p → Phosphate + a_3dhq in the cytoplasm. 3-dehydroquinate synthase (EC 4.2.3.4), no gene assigned.